Porphyrin and chlorophyll metabolism in Saccharomyces cerevisiae S288C
Subsystem of Model Exported from COBRA Toolbox (hongzhonglu/yeast_GEM_multi_omics_analysis), a genome-scale metabolic model of Saccharomyces cerevisiae S288C. It holds 11 reactions and 19 genes.

- H+ + L-glycine + succinyl-CoA -> 5-aminolevulinate + CO2 + CoA in the cytoplasm. 5-aminolevulinate synthase, encoded by HEM1.
- 2 5-aminolevulinate -> H+ + 2 H2O + porphobilinogen in the cytoplasm. porphobilinogen synthase, encoded by HEM2.
- H2O + 4 porphobilinogen -> 4 ammonium + preuroporphyrinogen in the cytoplasm. hydroxymethylbilane synthase, encoded by HEM3.
- preuroporphyrinogen -> H2O + uroporphyrinogen III in the cytoplasm. uroporphyrinogen-III synthase, encoded by HEM4.
- 4 H+ + uroporphyrinogen III -> 4 CO2 + coproporphyrinogen III in the cytoplasm. uroporphyrinogen decarboxylase (uroporphyrinogen III), encoded by HEM12.
- coproporphyrinogen III + 2 H+ + oxygen -> 2 CO2 + 2 H2O + protoporphyrinogen in the cytoplasm. coproporphyrinogen oxidase (O2 required), encoded by HEM13.
- 3 oxygen + 2 protoporphyrinogen -> 6 H2O + 2 protoporphyrin in the cytoplasm. protoporphyrinogen oxidase, encoded by HEM14.
- iron(2+) + protoporphyrin -> ferroheme b + 2 H+ in the cytoplasm. ferrochelatase, encoded by HEM15.
- farnesyl diphosphate + ferroheme b + H2O -> diphosphate + heme o in the cytoplasm. Heme O synthase, encoded by COX10.
- heme o + NADH + oxygen -> H2O + heme a + NAD in the cytoplasm. heme O monooxygenase, encoded by COX15 or (ARH1 and YAH1).
- NADPH + 2 iron(3+) <-> H+ + 2 iron(2+) + NADP(+) in the cytoplasm. Fe(II):NADP+ oxidoreductase, encoded by FRE8 or FRE2 or FRE1 or FRE4 or FRE7 or FRE3 or FRE5. added after new annotation (PR #142)

Genes: HEM1, HEM13, HEM15, COX15, ARH1, YAH1, COX10, HEM3, HEM2, HEM14, HEM12, HEM4, FRE8, FRE2, FRE1, FRE4, FRE7, FRE3, FRE5